A KEGG organism pathway
Organism: Staphylococcus aureus subsp. aureus ST228/16125 (MRSA) (Prokaryotes > Bacteria > Bacilli > Staphylococcus) (part 4 of 6)
The steps and any description are KEGG's general ones. This genome's genes are matched to them by orthology.

Further reactions
- 3-Oxopalmitoyl-CoA <=> Tetradecanoyl-CoA + Acetyl-CoA. Tetradecanoyl-CoA + Acetyl-CoA <=> CoA + 3-Oxopalmitoyl-CoA (R03991, EC 2.3.1.16). Catalysed by acetyl-CoA acyltransferase: SAI5S5_1001750.
- (S)-3-Hydroxytetradecanoyl-CoA <=> 3-Oxotetradecanoyl-CoA. (S)-3-Hydroxytetradecanoyl-CoA + NAD+ <=> 3-Oxotetradecanoyl-CoA + NADH (R04739, EC 1.1.1.35). Catalysed by 3-hydroxyacyl-CoA dehydrogenase: SAI5S5_1001760.
- 3-Oxotetradecanoyl-CoA <=> Lauroyl-CoA + Acetyl-CoA. Lauroyl-CoA + Acetyl-CoA <=> CoA + 3-Oxotetradecanoyl-CoA (R03858, EC 2.3.1.16). Catalysed by acetyl-CoA acyltransferase: SAI5S5_1001750.
- (S)-3-Hydroxydodecanoyl-CoA <=> 3-Oxododecanoyl-CoA. (S)-3-Hydroxydodecanoyl-CoA + NAD+ <=> 3-Oxododecanoyl-CoA + NADH + H+ (R04741, EC 1.1.1.35). Catalysed by 3-hydroxyacyl-CoA dehydrogenase: SAI5S5_1001760.
- 3-Oxododecanoyl-CoA <=> Decanoyl-CoA + Acetyl-CoA. Decanoyl-CoA + Acetyl-CoA <=> CoA + 3-Oxododecanoyl-CoA (R04742, EC 2.3.1.16). Catalysed by acetyl-CoA acyltransferase: SAI5S5_1001750.
- (S)-Hydroxydecanoyl-CoA <=> 3-Oxodecanoyl-CoA. (S)-Hydroxydecanoyl-CoA + NAD+ <=> 3-Oxodecanoyl-CoA + NADH + H+ (R04743, EC 1.1.1.35). Catalysed by 3-hydroxyacyl-CoA dehydrogenase: SAI5S5_1001760.
- 3-Oxodecanoyl-CoA <=> Octanoyl-CoA + Acetyl-CoA. Octanoyl-CoA + Acetyl-CoA <=> CoA + 3-Oxodecanoyl-CoA (R03778, EC 2.3.1.16). Catalysed by acetyl-CoA acyltransferase: SAI5S5_1001750.
- (S)-3-Hydroxyoctanoyl-CoA <=> 3-Oxooctanoyl-CoA. (S)-3-Hydroxyoctanoyl-CoA + NAD+ <=> 3-Oxooctanoyl-CoA + NADH + H+ (R04745, EC 1.1.1.35). Catalysed by 3-hydroxyacyl-CoA dehydrogenase: SAI5S5_1001760.
- 3-Oxooctanoyl-CoA <=> Hexanoyl-CoA + Acetyl-CoA. Hexanoyl-CoA + Acetyl-CoA <=> CoA + 3-Oxooctanoyl-CoA (R04747, EC 2.3.1.16). Catalysed by acetyl-CoA acyltransferase: SAI5S5_1001750.
- (S)-Hydroxyhexanoyl-CoA <=> 3-Oxohexanoyl-CoA. (S)-Hydroxyhexanoyl-CoA + NAD+ <=> 3-Oxohexanoyl-CoA + NADH + H+ (R04748, EC 1.1.1.35). Catalysed by 3-hydroxyacyl-CoA dehydrogenase: SAI5S5_1001760.
- 3-Oxohexanoyl-CoA <=> Butanoyl-CoA + Acetyl-CoA. Acetyl-CoA + Butanoyl-CoA <=> CoA + 3-Oxohexanoyl-CoA (R01177, EC 2.3.1.16, 2.3.1.9). Catalysed by acetyl-CoA C-acetyltransferase: SAI5S5_1002710, SAI5S5_1004420; acetyl-CoA acyltransferase: SAI5S5_1001750.
- (S)-3-Hydroxybutanoyl-CoA <=> Acetoacetyl-CoA. (S)-3-Hydroxybutanoyl-CoA + NAD+ <=> Acetoacetyl-CoA + NADH + H+ (R01975, EC 1.1.1.35). Catalysed by 3-hydroxyacyl-CoA dehydrogenase: SAI5S5_1001760.
- Propenoyl-CoA <=> Propanoyl-CoA. Propanoyl-CoA + NADP+ <=> Propenoyl-CoA + NADPH + H+ (R00919, EC 1.3.1.-). Catalysed by acrylyl-CoA reductase (NADPH): SAI5S5_1017520.
- Catechol <=> 2-Hydroxymuconate semialdehyde. Catechol + Oxygen <=> 2-Hydroxymuconate semialdehyde (R00816, EC 1.13.11.2). Catalysed by catechol 2,3-dioxygenase: SAI5S5_1018710.
- Acetaldehyde <=> Acetyl-CoA. Acetaldehyde + CoA + NAD+ <=> Acetyl-CoA + NADH + H+ (R00228, EC 1.2.1.10). Catalysed by acetaldehyde dehydrogenase / alcohol dehydrogenase: adhE (SAI5S5_1001020).
- 4-Methylcatechol <=> 2-Hydroxy-5-methyl-cis,cis-muconic semialdehyde. 4-Methylcatechol + Oxygen <=> 2-Hydroxy-5-methyl-cis,cis-muconic semialdehyde (R05295, EC 1.13.11.2). Catalysed by catechol 2,3-dioxygenase: SAI5S5_1018710.
- 3-Oxo-OPC8-CoA <=> OPC6-CoA. OPC6-CoA + Acetyl-CoA <=> CoA + 3-Oxo-OPC8-CoA (R07891, EC 2.3.1.16). Catalysed by acetyl-CoA acyltransferase: SAI5S5_1001750.
- 3-Oxo-OPC6-CoA <=> OPC4-CoA. OPC4-CoA + Acetyl-CoA <=> CoA + 3-Oxo-OPC6-CoA (R07895, EC 2.3.1.16). Catalysed by acetyl-CoA acyltransferase: SAI5S5_1001750.
- 3-Oxo-OPC4-CoA <=> (+)-7-Isojasmonic acid CoA. (+)-7-Isojasmonic acid CoA + Acetyl-CoA <=> CoA + 3-Oxo-OPC4-CoA (R07899, EC 2.3.1.16). Catalysed by acetyl-CoA acyltransferase: SAI5S5_1001750.
- Pyruvate <=> Oxaloacetate. ATP + Pyruvate + HCO3- <=> ADP + Orthophosphate + Oxaloacetate (R00344, EC 6.4.1.1). Catalysed by pyruvate carboxylase: pycA (SAI5S5_1007890).
- 2-Oxoglutarate <=> L-Glutamate. L-Glutamate + NADP+ + H2O <=> 2-Oxoglutarate + Ammonia + NADPH + H+ (R00248, EC 1.4.1.13). Catalysed by glutamate synthase (NADPH) large chain: gltB (SAI5S5_1003440); glutamate synthase (NADPH) small chain: gltD (SAI5S5_1003450).
- D-Erythrose 4-phosphate + Glycerone phosphate <=> Sedoheptulose 1,7-bisphosphate. Sedoheptulose 1,7-bisphosphate <=> Glycerone phosphate + D-Erythrose 4-phosphate (R01829, EC 4.1.2.13). Catalysed by fructose-bisphosphate aldolase, class I: fda; fructose-bisphosphate aldolase, class II: fba.
- 5'-Methylthioadenosine <=> 5-Methylthio-D-ribose. 5'-Methylthioadenosine + H2O <=> Adenine + 5-Methylthio-D-ribose (R01401, EC 3.2.2.9). Catalysed by adenosylhomocysteine nucleosidase: mtnN.
- 5'-Methylthioadenosine <=> S-Methyl-5-thio-D-ribose 1-phosphate. 5'-Methylthioadenosine + Orthophosphate <=> Adenine + S-Methyl-5-thio-D-ribose 1-phosphate (R01402, EC 2.4.2.28). Catalysed by purine-nucleoside/S-methyl-5'-thioadenosine phosphorylase / adenosine deaminase: SAI5S5_1008400.
- CTP + D-Ribitol 5-phosphate <=> CDP-ribitol. CTP + D-Ribitol 5-phosphate <=> Diphosphate + CDP-ribitol (R02921, EC 2.7.7.40). Catalysed by D-ribitol-5-phosphate cytidylyltransferase: ispD1 (SAI5S5_1001910), ispD (SAI5S5_1001950).
- Glutaryl-CoA <=> Crotonoyl-CoA. Glutaryl-CoA + Electron-transferring flavoprotein <=> Crotonoyl-CoA + Reduced electron-transferring flavoprotein + CO2 (R02488, EC 1.3.8.6). Catalysed by glutaryl-CoA dehydrogenase: SAI5S5_1001770.
- Hydroxypyruvate <=> D-Glycerate. D-Glycerate + NAD+ <=> Hydroxypyruvate + NADH + H+ (R01388, EC 1.1.1.26). Catalysed by glyoxylate reductase: SAI5S5_1006500.
- D-Glycerate <=> 2-Phospho-D-glycerate. D-Glycerate + ATP <=> 2-Phospho-D-glycerate + ADP (R08572, EC 2.7.1.165). Catalysed by glycerate 2-kinase: SAI5S5_1005730, SAI5S5_1017990.
- 2-Phosphoglycolate <=> Glycolate. 2-Phosphoglycolate + H2O <=> Glycolate + Orthophosphate (R01334, EC 3.1.3.18). Catalysed by phosphoglycolate phosphatase: SAI5S5_1004230, SAI5S5_1004390.
- Uridine <=> alpha-D-Ribose 1-phosphate. Uridine + Orthophosphate <=> Uracil + alpha-D-Ribose 1-phosphate (R01876, EC 2.4.2.2). Catalysed by pyrimidine-nucleoside phosphorylase: pdp (SAI5S5_1015700).
- Guanosine <=> alpha-D-Ribose 1-phosphate. Guanosine + Orthophosphate <=> Guanine + alpha-D-Ribose 1-phosphate (R02147, EC 2.4.2.1). Catalysed by purine-nucleoside phosphorylase: SAI5S5_1000910, deoD (SAI5S5_1015720); purine-nucleoside/S-methyl-5'-thioadenosine phosphorylase / adenosine deaminase: SAI5S5_1008400.
- Adenylyl-[sulfur-carrier protein] <=> Thiocarboxy-[sulfur-carrier protein]. [Enzyme]-S-sulfanylcysteine + Adenylyl-[sulfur-carrier protein] + Reduced acceptor <=> AMP + Thiocarboxy-[sulfur-carrier protein] + [Enzyme]-cysteine + Acceptor (R07461, EC 2.8.1.4). Catalysed by tRNA uracil 4-sulfurtransferase: thiI (SAI5S5_1012500).
- 4-Amino-5-hydroxymethyl-2-methylpyrimidine diphosphate + 2-(2-Carboxy-4-methylthiazol-5-yl)ethyl phosphate <=> Thiamin monophosphate. 4-Amino-5-hydroxymethyl-2-methylpyrimidine diphosphate + 2-(2-Carboxy-4-methylthiazol-5-yl)ethyl phosphate <=> Thiamin monophosphate + Diphosphate + CO2 (R10712, EC 2.5.1.3). Catalysed by thiamine-phosphate pyrophosphorylase: thiE.
- 2-Methoxy-6-all-trans-polyprenyl-1,4-benzoquinol <=> 5-Methoxy-2-methyl-3-(all-trans-polyprenyl)benzene-1,4-diol. S-Adenosyl-L-methionine + 2-Methoxy-6-all-trans-polyprenyl-1,4-benzoquinol <=> S-Adenosyl-L-homocysteine + 5-Methoxy-2-methyl-3-(all-trans-polyprenyl)benzene-1,4-diol (R09737, EC 2.1.1.201). Catalysed by demethylmenaquinone methyltransferase / 2-methoxy-6-polyprenyl-1,4-benzoquinol methylase: ubiE.
- Xylitol <=> D-Xylulose. Xylitol + NAD+ <=> D-Xylulose + NADH + H+ (R01896, EC 1.1.1.14). Catalysed by L-iditol 2-dehydrogenase: gutB (SAI5S5_1001890), SAI5S5_1001900.
- N-Succinyl-LL-2,6-diaminoheptanedioate <=> LL-2,6-Diaminoheptanedioate. N-Succinyl-LL-2,6-diaminoheptanedioate + H2O <=> Succinate + LL-2,6-Diaminoheptanedioate (R02734, EC 3.5.1.18). Catalysed by succinyl-diaminopimelate desuccinylase: SAI5S5_1012830.
- 3-Oxoadipyl-CoA <=> Succinyl-CoA. Succinyl-CoA + Acetyl-CoA <=> CoA + 3-Oxoadipyl-CoA (R00829, EC 2.3.1.16). Catalysed by acetyl-CoA acyltransferase: SAI5S5_1001750.
- Nicotinate D-ribonucleotide <=> Deamino-NAD+. ATP + Nicotinate D-ribonucleotide <=> Diphosphate + Deamino-NAD+ (R03005, EC 2.7.7.18). Catalysed by nicotinate-nucleotide adenylyltransferase: nadD (SAI5S5_1011560).
- Deamino-NAD+ <=> NAD+. ATP + Deamino-NAD+ + Ammonia <=> AMP + Diphosphate + NAD+ (R00189, EC 6.3.1.5). Catalysed by NAD+ synthase: nadE (SAI5S5_1014450).
- L-Leucine <=> 4-Methyl-2-oxopentanoate. L-Leucine + 2-Oxoglutarate <=> 4-Methyl-2-oxopentanoate + L-Glutamate (R01090, EC 2.6.1.42). Catalysed by branched-chain amino acid aminotransferase: ilvE.
- 4-Methyl-2-oxopentanoate + Thiamin diphosphate <=> 3-Methyl-1-hydroxybutyl-ThPP + CO2 (R07601, EC 1.2.4.4). Catalysed by 2-oxoisovalerate dehydrogenase E1 component subunit alpha: bfmBAA (SAI5S5_1011000); 2-oxoisovalerate dehydrogenase E1 component subunit beta: bfmBAB (SAI5S5_1010990).
- 3-Methyl-1-hydroxybutyl-ThPP + Enzyme N6-(lipoyl)lysine <=> [Dihydrolipoyllysine-residue (2-methylpropanoyl)transferase] S-(3-methylbutanoyl)dihydrolipoyllysine + Thiamin diphosphate (R07602, EC 1.2.4.4). Catalysed by 2-oxoisovalerate dehydrogenase E1 component subunit alpha: bfmBAA; 2-oxoisovalerate dehydrogenase E1 component subunit beta: bfmBAB.
- [Dihydrolipoyllysine-residue (2-methylpropanoyl)transferase] S-(3-methylbutanoyl)dihydrolipoyllysine <=> 3-Methylbutanoyl-CoA + Enzyme N6-(dihydrolipoyl)lysine. 3-Methylbutanoyl-CoA + Enzyme N6-(dihydrolipoyl)lysine <=> CoA + [Dihydrolipoyllysine-residue (2-methylpropanoyl)transferase] S-(3-methylbutanoyl)dihydrolipoyllysine (R04097, EC 2.3.1.168). Catalysed by 2-oxoisovalerate dehydrogenase E2 component (dihydrolipoyl transacylase): bmfBB (SAI5S5_1010980).
- D-Fructose 6-phosphate <=> D-Mannose 6-phosphate. D-Mannose 6-phosphate <=> D-Fructose 6-phosphate (R00772, EC 5.3.1.8). Catalysed by mannose-6-phosphate isomerase: SAI5S5_1015740, pmi (SAI5S5_1019730).
- 4-(Cytidine 5'-diphospho)-2-C-methyl-D-erythritol <=> 2-Phospho-4-(cytidine 5'-diphospho)-2-C-methyl-D-erythritol. 4-(Cytidine 5'-diphospho)-2-C-methyl-D-erythritol + ATP <=> 2-Phospho-4-(cytidine 5'-diphospho)-2-C-methyl-D-erythritol + ADP (R05634, EC 2.7.1.148). Catalysed by 4-diphosphocytidyl-2-C-methyl-D-erythritol kinase: ispE (SAI5S5_1003660).
- Indoleglycerol phosphate <=> Indole. Indoleglycerol phosphate <=> Indole + D-Glyceraldehyde 3-phosphate (R02340, EC 4.2.1.20). Catalysed by tryptophan synthase alpha chain: trpA; tryptophan synthase beta chain: trpB.
- Acetate <=> Acetyl-CoA. ATP + Acetate + CoA <=> AMP + Diphosphate + Acetyl-CoA (R00235, EC 6.2.1.1). Catalysed by acetyl-CoA synthetase: acsA (SAI5S5_1012670), SAI5S5_1019420.
- 5,10-Methylenetetrahydrofolate <=> 5-Methyltetrahydrofolate. 5-Methyltetrahydrofolate + NAD+ <=> 5,10-Methylenetetrahydrofolate + NADH + H+ (R07168, EC 1.5.1.54). Catalysed by methionine synthase / methylenetetrahydrofolate reductase (NADH): SAI5S5_1002740.
- Adenosine <=> Inosine. Adenosine + H2O <=> Inosine + Ammonia (R01560, EC 3.5.4.4). Catalysed by purine-nucleoside/S-methyl-5'-thioadenosine phosphorylase / adenosine deaminase: SAI5S5_1008400.
- Inosine <=> Hypoxanthine. Inosine + Orthophosphate <=> Hypoxanthine + alpha-D-Ribose 1-phosphate (R01863, EC 2.4.2.1). Catalysed by purine-nucleoside phosphorylase: SAI5S5_1000910, deoD; purine-nucleoside/S-methyl-5'-thioadenosine phosphorylase / adenosine deaminase: SAI5S5_1008400.
- Thiamin monophosphate <=> Thiamine. Thiamin monophosphate + H2O <=> Thiamine + Orthophosphate (R02135, EC 3.1.3.1, 3.1.3.100). Catalysed by alkaline phosphatase: phoB; ribosome biogenesis GTPase / thiamine phosphate phosphatase: SAI5S5_1008670.
- Thiamine <=> Thiamin diphosphate. ATP + Thiamine <=> AMP + Thiamin diphosphate (R00619, EC 2.7.6.2). Catalysed by thiamine pyrophosphokinase: SAI5S5_1008690.
- UDP-N-acetyl-alpha-D-glucosamine <=> UDP-2-acetamido-4-dehydro-2,6-dideoxyglucose. UDP-N-acetyl-alpha-D-glucosamine <=> UDP-2-acetamido-4-dehydro-2,6-dideoxyglucose + H2O (R10266, EC 4.2.1.135). Catalysed by UDP-N-acetylglucosamine 4,6-dehydratase: SAI5S5_1001060.
- 2-trans,6-trans-Farnesal <=> Farnesoic acid. 2-trans,6-trans-Farnesal + NAD+ + H2O <=> Farnesoic acid + NADH + H+ (R08146, EC 1.2.1.3). Catalysed by aldehyde dehydrogenase (NAD+): SAI5S5_1001190, SAI5S5_1015580.
- L-Threonine <=> 2-Oxobutanoate. L-Threonine <=> 2-Oxobutanoate + Ammonia (R00996, EC 4.3.1.19). Catalysed by threonine dehydratase: tdcB (SAI5S5_1010350), ilvA (SAI5S5_1015100).
- Pimelate <=> Pimeloyl-CoA. ATP + Pimelate + CoA <=> AMP + Diphosphate + Pimeloyl-CoA (R03209, EC 6.2.1.14). Catalysed by 6-carboxyhexanoate--CoA ligase: bioW (SAI5S5_1017920).
- Ammonia <=> L-Glutamine. ATP + L-Glutamate + Ammonia <=> ADP + Orthophosphate + L-Glutamine (R00253, EC 6.3.1.2). Catalysed by glutamine synthetase: glnA (SAI5S5_1009400).
- L-Arginine <=> L-Ornithine + Urea. L-Arginine + H2O <=> L-Ornithine + Urea (R00551, EC 3.5.3.1). Catalysed by arginase: arg (SAI5S5_1015940).
- L-Tyrosine <=> 3-(4-Hydroxyphenyl)pyruvate. L-Tyrosine + 2-Oxoglutarate <=> 3-(4-Hydroxyphenyl)pyruvate + L-Glutamate (R00734, EC 2.6.1.9). Catalysed by histidinol-phosphate aminotransferase: hisC, SAI5S5_1020030.
- O-Phospho-L-homoserine <=> L-Threonine. O-Phospho-L-homoserine + H2O <=> L-Threonine + Orthophosphate (R01466, EC 4.2.3.1). Catalysed by threonine synthase: thrC (SAI5S5_1009520).
- Ascorbate <=> L-Ascorbate 6-phosphate. Protein N(pi)-phospho-L-histidine + Ascorbate <=> Protein histidine + L-Ascorbate 6-phosphate (R07671, EC 2.7.1.194). Catalysed by ascorbate PTS system EIIC component: SAI5S5_1002530.
- L-Serine <=> Pyruvate. L-Serine <=> Pyruvate + Ammonia (R00220, EC 4.3.1.17, 4.3.1.19). Catalysed by L-serine dehydratase: SAI5S5_1018790, SAI5S5_1018800; threonine dehydratase: tdcB, ilvA.
- 3-Aminopropanal <=> beta-Alanine. 3-Aminopropanal + NAD+ + H2O <=> beta-Alanine + NADH + H+ (R00904, EC 1.2.1.3). Catalysed by aldehyde dehydrogenase (NAD+): SAI5S5_1001190, SAI5S5_1015580.
- 8-Amino-7-(carboxyamino)nonanoate <=> Dethiobiotin. 8-Amino-7-(carboxyamino)nonanoate + ATP <=> Dethiobiotin + ADP + Orthophosphate (R12934, EC 6.3.3.3). Catalysed by dethiobiotin synthetase: bioD.
- Decaprenol phosphate + UDP-N-acetyl-D-glucosamine <=> GlcNAc-pyrophosphoryldecaprenol. UDP-N-acetyl-D-glucosamine + Decaprenol phosphate <=> UMP + GlcNAc-pyrophosphoryldecaprenol (R12075, EC 2.7.8.35). Catalysed by UDP-GlcNAc:undecaprenyl-phosphate/decaprenyl-phosphate GlcNAc-1-phosphate transferase: llm (SAI5S5_1005780).
- 1D-myo-Inositol 3-phosphate <=> myo-Inositol. 1D-myo-Inositol 3-phosphate + H2O <=> myo-Inositol + Orthophosphate (R01187, EC 3.1.3.25). Catalysed by myo-inositol-1(or 4)-monophosphatase: SAI5S5_1007850, SAI5S5_1017000.
- N4-Acetylaminobutanal <=> 4-Acetamidobutanoate. N4-Acetylaminobutanal + NAD+ + H2O <=> 4-Acetamidobutanoate + NADH + H+ (R05050, EC 1.2.1.3). Catalysed by aldehyde dehydrogenase (NAD+): SAI5S5_1001190, SAI5S5_1015580.
- Sulfite <=> Hydrogen sulfide. Hydrogen sulfide + 3 NADP+ + 3 H2O <=> Sulfite + 3 NADPH + 3 H+ (R00858, EC 1.8.1.2). Catalysed by sulfite reductase (NADPH) flavoprotein alpha-component: SAI5S5_1019520.
- 1-Acyl-sn-glycerol 3-phosphate <=> Phosphatidate. Phosphatidate + CoA <=> 1-Acyl-sn-glycerol 3-phosphate + Acyl-CoA (R02241, EC 2.3.1.51). Catalysed by 1-acyl-sn-glycerol-3-phosphate acyltransferase: SAI5S5_1012610.
- [Lipoyl-carrier protein E2]-N6-octanoyl-L-lysine <=> Enzyme N6-(dihydrolipoyl)lysine. [Lipoyl-carrier protein E2]-N6-octanoyl-L-lysine + [Fe-S] cluster scaffold protein carrying a [4Fe-4S]2+ cluster + 2 S-Adenosyl-L-methionine + 2 Reduced [2Fe-2S] ferredoxin + 8 H+ <=> Enzyme N6-(dihydrolipoyl)lysine + [Fe-S] cluster scaffold protein + 2 Hydrogen sulfide + 4 Fe2+ + 2 L-Methionine + 2 5'-Deoxyadenosine + 2 Oxidized [2Fe-2S] ferredoxin (R12423, EC 2.8.1.8). Catalysed by lipoyl synthase: lipA.
- 2,5-Dioxopentanoate <=> 2-Oxoglutarate. 2,5-Dioxopentanoate + NADP+ + H2O <=> 2-Oxoglutarate + NADPH + H+ (R00264, EC 1.2.1.3). Catalysed by aldehyde dehydrogenase (NAD+): SAI5S5_1001190, SAI5S5_1015580.
- 3-Phospho-D-glycerate <=> 3-Phosphonooxypyruvate. 3-Phospho-D-glycerate + NAD+ <=> 3-Phosphonooxypyruvate + NADH + H+ (R01513, EC 1.1.1.95). Catalysed by D-3-phosphoglycerate dehydrogenase / 2-oxoglutarate reductase: serA (SAI5S5_1012580).
- Chorismate <=> Prephenate (R01715, EC 5.4.99.5). Catalysed by 3-deoxy-7-phosphoheptulonate synthase / chorismate mutase: SAI5S5_1012710.
- Prephenate <=> Phenylpyruvate. Prephenate <=> Phenylpyruvate + H2O + CO2 (R01373, EC 4.2.1.51). Catalysed by prephenate dehydratase: SAI5S5_1014480.
- Phenylpyruvate <=> L-Phenylalanine. L-Phenylalanine + 2-Oxoglutarate <=> Phenylpyruvate + L-Glutamate (R00694, EC 2.6.1.9). Catalysed by histidinol-phosphate aminotransferase: hisC, SAI5S5_1020030.
- Prephenate <=> 3-(4-Hydroxyphenyl)pyruvate. Prephenate + NAD+ <=> 3-(4-Hydroxyphenyl)pyruvate + CO2 + NADH + H+ (R01728, EC 1.3.1.12). Catalysed by prephenate dehydrogenase: tyrA (SAI5S5_1009780).
- 4-Aminobutanoate <=> Succinate semialdehyde. 4-Aminobutanoate + 2-Oxoglutarate <=> Succinate semialdehyde + L-Glutamate (R01648, EC 2.6.1.19). Catalysed by 4-aminobutyrate aminotransferase: SAI5S5_1019390.
- Phosphatidate <=> CDP-diacylglycerol. CTP + Phosphatidate <=> Diphosphate + CDP-diacylglycerol (R01799, EC 2.7.7.41). Catalysed by phosphatidate cytidylyltransferase: cdsA (SAI5S5_1009010).
- L-Arogenate <=> L-Phenylalanine. L-Arogenate <=> L-Phenylalanine + H2O + CO2 (R00691, EC 4.2.1.51). Catalysed by prephenate dehydratase: SAI5S5_1014480.
- L-Glutamate 5-semialdehyde <=> L-Glutamate. L-Glutamate 5-semialdehyde + NADP+ + H2O <=> L-Glutamate + NADPH + H+ (R13148, EC 1.2.1.88). Catalysed by 1-pyrroline-5-carboxylate dehydrogenase: rocA (SAI5S5_1018950).
- Nitrite <=> Ammonia. Ammonia + 3 NADP+ + 2 H2O <=> Nitrite + 3 NADPH + 3 H+ (R00789, EC 1.7.1.4). Catalysed by nitrite reductase [NAD(P)H] large subunit: nasD.
- D-Glucose 1-phosphate <=> D-Glucose 6-phosphate (R08639, EC 5.4.2.2). Catalysed by phosphoglucomutase: SAI5S5_1018490.
- Hexadecanoic acid <=> Palmitoyl-CoA. ATP + Hexadecanoic acid + CoA <=> AMP + Palmitoyl-CoA + Diphosphate (R01280, EC 6.2.1.3). Catalysed by long-chain-fatty-acid---CoA ligase: SAI5S5_1001780.
- D-Ribose 5-phosphate <=> 5-Phospho-alpha-D-ribose 1-diphosphate. ATP + D-Ribose 5-phosphate <=> AMP + 5-Phospho-alpha-D-ribose 1-diphosphate (R01049, EC 2.7.6.1). Catalysed by ribose-phosphate pyrophosphokinase: prs (SAI5S5_1003690).
- D-Ribose 5-phosphate + D-Glyceraldehyde 3-phosphate + L-Glutamine <=> Pyridoxal phosphate. D-Ribose 5-phosphate + D-Glyceraldehyde 3-phosphate + L-Glutamine <=> Pyridoxal phosphate + L-Glutamate + 3 H2O + Orthophosphate (R10089, EC 4.3.3.6). Catalysed by pyridoxal 5'-phosphate synthase pdxS subunit: pdxS (SAI5S5_1003930); pyridoxal 5'-phosphate synthase pdxT subunit: pdxT (SAI5S5_1003940).
- 2-Oxoadipate <=> Glutaryl-CoA. 2-Oxoadipate + CoA + NAD+ <=> Glutaryl-CoA + CO2 + NADH + H+ (R01933, EC 1.2.1.-). Catalysed by dihydrolipoyl dehydrogenase: pdhD, SAI5S5_1011010; 2-oxoglutarate dehydrogenase E2 component (dihydrolipoamide succinyltransferase): odhB.
- Malonyl-[acyl-carrier protein] + Hexadecanoyl-[acp] <=> 3-Oxostearoyl-[acp]. Hexadecanoyl-[acp] + Malonyl-[acyl-carrier protein] <=> 3-Oxostearoyl-[acp] + Acyl-carrier protein + CO2 (R07762, EC 2.3.1.179). Catalysed by 3-oxoacyl-[acyl-carrier-protein] synthase II: fabF.
- 3-Oxostearoyl-[acp] <=> (3R)-3-Hydroxyoctadecanoyl-[acyl-carrier protein]. 3-Oxostearoyl-[acp] + NADPH + H+ <=> (3R)-3-Hydroxyoctadecanoyl-[acyl-carrier protein] + NADP+ (R07763, EC 1.1.1.100). Catalysed by 3-oxoacyl-[acyl-carrier protein] reductase: fabG, SAI5S5_1009170.
- (2E)-Octadecenoyl-[acp] <=> Octadecanoyl-[acyl-carrier protein]. (2E)-Octadecenoyl-[acp] + NADH + H+ <=> Octadecanoyl-[acyl-carrier protein] + NAD+ (R07765, EC 1.3.1.9). Catalysed by enoyl-[acyl-carrier protein] reductase I: fabI.
- Octanoic acid <=> [Lipoyl-carrier protein E2]-N6-octanoyl-L-lysine. ATP + Octanoic acid + Lipoyl-carrier protein E2 <=> [Lipoyl-carrier protein E2]-N6-octanoyl-L-lysine + AMP + Diphosphate (R12429, EC 6.3.1.20). Catalysed by lipoate---protein ligase: SAI5S5_1002510, SAI5S5_1007260.
- Retinol <=> Retinal. Retinol + NAD+ <=> Retinal + NADH + H+ (R02124, EC 1.1.1.1). Catalysed by alcohol dehydrogenase, propanol-preferring: adh (SAI5S5_1004640).
- 3-Oxopropanoate <=> beta-Alanine. beta-Alanine + 2-Oxoglutarate <=> 3-Oxopropanoate + L-Glutamate (R00908, EC 2.6.1.19). Catalysed by 4-aminobutyrate aminotransferase: SAI5S5_1019390.
- Propanoyl-CoA <=> Propanoyl phosphate. Propanoyl-CoA + Orthophosphate <=> Propanoyl phosphate + CoA (R00921, EC 2.3.1.8). Catalysed by phosphate acetyltransferase: pta.
- Propanoyl-CoA <=> 2-Methylacetoacetyl-CoA. Propanoyl-CoA + Acetyl-CoA <=> CoA + 2-Methylacetoacetyl-CoA (R00927, EC 2.3.1.16). Catalysed by acetyl-CoA acyltransferase: SAI5S5_1001750.
- Propanoyl-CoA <=> Enzyme N6-(S-propyldihydrolipoyl)lysine. Propanoyl-CoA + Enzyme N6-(dihydrolipoyl)lysine <=> CoA + Enzyme N6-(S-propyldihydrolipoyl)lysine (R10998, EC 2.3.1.168). Catalysed by 2-oxoisovalerate dehydrogenase E2 component (dihydrolipoyl transacylase): bmfBB.
- L-Glutamate <=> L-Glutamine. L-Glutamine + H2O <=> L-Glutamate + Ammonia (R00256, EC 3.5.1.2, 6.3.5.5). Catalysed by carbamoyl-phosphate synthase large subunit: carB; carbamoyl-phosphate synthase small subunit: carA; phosphoribosylformylglycinamidine synthase subunit PurQ / glutaminase: SAI5S5_1007530.
- 2-Oxoglutaramate <=> 2-Oxoglutarate. 2-Oxoglutaramate + H2O <=> 2-Oxoglutarate + Ammonia (R00269, EC 3.5.1.3). Catalysed by omega-amidase: SAI5S5_1014880.
- L-Glutamate <=> D-Glutamate (R00260, EC 5.1.1.3). Catalysed by glutamate racemase: murI (SAI5S5_1008160).
- 2-Oxoglutarate <=> L-Glutamate. 2 L-Glutamate + NADP+ <=> L-Glutamine + 2-Oxoglutarate + NADPH + H+ (R00114, EC 1.4.1.13). Catalysed by glutamate synthase (NADPH) large chain: gltB; glutamate synthase (NADPH) small chain: gltD.
- L-Glutamate <=> (S)-1-Pyrroline-5-carboxylate. (S)-1-Pyrroline-5-carboxylate + NAD+ + 2 H2O <=> L-Glutamate + NADH + H+ (R00707, EC 1.2.1.88). Catalysed by 1-pyrroline-5-carboxylate dehydrogenase: rocA.
- 2-Oxoglutarate <=> L-Glutamate. L-Glutamate + NAD+ + H2O <=> 2-Oxoglutarate + Ammonia + NADH + H+ (R00243, EC 1.4.1.2). Catalysed by glutamate dehydrogenase: gluD (SAI5S5_1006660).
- L-erythro-4-Hydroxyglutamate <=> L-1-Pyrroline-3-hydroxy-5-carboxylate. L-1-Pyrroline-3-hydroxy-5-carboxylate + NAD+ + 2 H2O <=> L-erythro-4-Hydroxyglutamate + NADH + H+ (R04444, EC 1.2.1.88). Catalysed by 1-pyrroline-5-carboxylate dehydrogenase: rocA.
- L-erythro-4-Hydroxyglutamate <=> L-1-Pyrroline-3-hydroxy-5-carboxylate. L-1-Pyrroline-3-hydroxy-5-carboxylate + NADP+ + 2 H2O <=> L-erythro-4-Hydroxyglutamate + NADPH + H+ (R04445, EC 1.2.1.88). Catalysed by 1-pyrroline-5-carboxylate dehydrogenase: rocA.
- L-erythro-4-Hydroxyglutamate <=> L-4-Hydroxyglutamate semialdehyde. L-erythro-4-Hydroxyglutamate + NADH + H+ <=> L-4-Hydroxyglutamate semialdehyde + NAD+ + H2O (R05051, EC 1.2.1.88). Catalysed by 1-pyrroline-5-carboxylate dehydrogenase: rocA.
- (4R)-4-Hydroxy-2-oxoglutarate <=> L-erythro-4-Hydroxyglutamate. D-Aspartate + (4R)-4-Hydroxy-2-oxoglutarate <=> Oxaloacetate + L-erythro-4-Hydroxyglutamate (R05053, EC 2.6.1.21). Catalysed by D-alanine transaminase: dat (SAI5S5_1012820).
- Pyridoxine <=> Pyridoxine phosphate. ATP + Pyridoxine <=> ADP + Pyridoxine phosphate (R01909, EC 2.7.1.35). Catalysed by pyridoxine kinase: SAI5S5_1004430.
- Glycine <=> L-2-Amino-3-oxobutanoic acid. Acetyl-CoA + Glycine <=> CoA + L-2-Amino-3-oxobutanoic acid (R00371, EC 2.3.1.29). Catalysed by glycine C-acetyltransferase: SAI5S5_1004180.
- Glycine <=> L-Threonine. L-Threonine <=> Glycine + Acetaldehyde (R00751, EC 4.1.2.48). Catalysed by threonine aldolase: gLY1 (SAI5S5_1009410).
- Ammonia <=> Carbamoyl phosphate. ATP + Ammonia + HCO3- <=> ADP + Carbamoyl phosphate + H2O (R00150, EC 2.7.2.2). Catalysed by carbamate kinase: SAI5S5_1008270, arcC2 (SAI5S5_1019630).
- Acetate <=> Acetyl adenylate. ATP + Acetate <=> Diphosphate + Acetyl adenylate (R00316, EC 6.2.1.1). Catalysed by acetyl-CoA synthetase: acsA, SAI5S5_1019420.
- Acetyl adenylate <=> Acetyl-CoA. Acetyl adenylate + CoA <=> AMP + Acetyl-CoA (R00236, EC 6.2.1.1). Catalysed by acetyl-CoA synthetase: acsA, SAI5S5_1019420.
- Acetaldehyde <=> Acetate. Acetaldehyde + NAD+ + H2O <=> Acetate + NADH + H+ (R00710, EC 1.2.1.3). Catalysed by aldehyde dehydrogenase (NAD+): SAI5S5_1001190, SAI5S5_1015580.
- (S)-Lactate <=> Lactoyl-CoA. Lactoyl-CoA + Propanoate <=> (S)-Lactate + Propanoyl-CoA (R01449, EC 2.8.3.1). Catalysed by propionate CoA-transferase: SAI5S5_1001790.
- (R)-Lactate <=> Methylglyoxal. (R)-Lactate <=> Methylglyoxal + H2O (R09796, EC 4.2.1.130). Catalysed by D-lactate dehydratase / protein deglycase: hchA (SAI5S5_1004190).
- Pyruvate <=> Acetyl phosphate. Pyruvate + Orthophosphate + Oxygen <=> Acetyl phosphate + Hydrogen peroxide + CO2 (R00207, EC 1.2.3.3). Catalysed by pyruvate oxidase: SAI5S5_1018850.
- Pyruvate <=> Acetyl-CoA. Acetyl-CoA + Formate <=> CoA + Pyruvate (R00212, EC 2.3.1.54). Catalysed by formate C-acetyltransferase: pflB (SAI5S5_1001710).
- Pyruvate <=> (S)-Lactate. (S)-Lactate + NAD+ <=> Pyruvate + NADH + H+ (R00703, EC 1.1.1.27). Catalysed by L-lactate dehydrogenase: ldhA (SAI5S5_1001830), ldhB (SAI5S5_1019370).
- Pyruvate <=> (R)-Lactate. (R)-Lactate + NAD+ <=> Pyruvate + NADH + H+ (R00704, EC 1.1.1.28). Catalysed by D-lactate dehydrogenase: ddh (SAI5S5_1018730), SAI5S5_1018980.
- Pyruvate <=> L-Cysteine. L-Cysteine + H2O <=> Hydrogen sulfide + Pyruvate + Ammonia (R00782, EC 4.4.1.1, 4.4.1.13). Catalysed by cysteine-S-conjugate beta-lyase: SAI5S5_1002750; cystathionine gamma-lyase / homocysteine desulfhydrase: metB.
- L-Cystine <=> Thiocysteine. L-Cystine + H2O <=> Pyruvate + Ammonia + Thiocysteine (R02408, EC 4.4.1.1, 4.4.1.13). Catalysed by cysteine-S-conjugate beta-lyase: SAI5S5_1002750; cystathionine gamma-lyase / homocysteine desulfhydrase: metB.
- Pyruvate <=> D-Alanine. D-Alanine + 2-Oxoglutarate <=> Pyruvate + D-Glutamate (R01148, EC 2.6.1.21). Catalysed by D-alanine transaminase: dat.
- D-Alanine <=> D-Alanyl-D-alanine. ATP + 2 D-Alanine <=> ADP + Orthophosphate + D-Alanyl-D-alanine (R01150, EC 6.3.2.4). Catalysed by D-alanine-D-alanine ligase: ddl (SAI5S5_1015300).
- D-Alanine <=> O-D-Alanyl-poly(ribitol phosphate). ATP + D-Alanine + Poly(ribitol phosphate) <=> AMP + Diphosphate + O-D-Alanyl-poly(ribitol phosphate) (R02718, EC 6.1.1.13). Catalysed by D-alanine--poly(phosphoribitol) ligase subunit 1: dltA (SAI5S5_1006510).
- Pyruvate <=> D-Alanine. D-Amino acid + Pyruvate <=> 2-Oxo acid + D-Alanine (R01344, EC 2.6.1.21). Catalysed by D-alanine transaminase: dat.
- L-Cysteine + [Enzyme]-cysteine <=> [Enzyme]-S-sulfanylcysteine. [Enzyme]-cysteine + L-Cysteine <=> [Enzyme]-S-sulfanylcysteine + L-Alanine (R07460, EC 2.8.1.7). Catalysed by cysteine desulfurase: SAI5S5_1011760, SAI5S5_1012510.
- Phosphoenolpyruvate <=> Pyruvate. Nucleoside triphosphate + Pyruvate <=> NDP + Phosphoenolpyruvate (R02320, EC 2.7.1.40). Catalysed by pyruvate kinase: pyk.
- Glyoxylate <=> Glycolate. Glycolate + NAD+ <=> Glyoxylate + NADH + H+ (R00717, EC 1.1.1.26). Catalysed by glyoxylate reductase: SAI5S5_1006500.
- 2-Oxoglutarate <=> Succinyl-CoA. 2-Oxoglutarate + CoA + NAD+ <=> Succinyl-CoA + CO2 + NADH + H+ (R08549, EC 1.2.1.105). Catalysed by 2-oxoglutarate dehydrogenase E1 component: odhA; dihydrolipoyl dehydrogenase: pdhD, SAI5S5_1011010; 2-oxoglutarate dehydrogenase E2 component (dihydrolipoamide succinyltransferase): odhB.
- D-Glutamate <=> D-Glutamine. D-Glutamine + H2O <=> D-Glutamate + Ammonia (R01579, EC 3.5.1.2). Catalysed by phosphoribosylformylglycinamidine synthase subunit PurQ / glutaminase: SAI5S5_1007530.
- 2-Hydroxy-6-oxoocta-2,4,7-trienoate <=> 3-Vinylcatechol. 3-Vinylcatechol + Oxygen <=> 2-Hydroxy-6-oxoocta-2,4,7-trienoate (R05404, EC 1.13.11.2). Catalysed by catechol 2,3-dioxygenase: SAI5S5_1018710.
- (S)-Methylmalonate semialdehyde <=> Methylmalonate. (S)-Methylmalonate semialdehyde + NAD+ + H2O <=> Methylmalonate + NADH + H+ (R03869, EC 1.2.1.3). Catalysed by aldehyde dehydrogenase (NAD+): SAI5S5_1001190, SAI5S5_1015580.
- 2-Methylpropanoyl-CoA <=> [Dihydrolipoyllysine-residue (2-methylpropanoyl)transferase] S-(2-methylpropanoyl)dihydrolipoyllysine. 2-Methylpropanoyl-CoA + Enzyme N6-(dihydrolipoyl)lysine <=> CoA + [Dihydrolipoyllysine-residue (2-methylpropanoyl)transferase] S-(2-methylpropanoyl)dihydrolipoyllysine (R02662, EC 2.3.1.168). Catalysed by 2-oxoisovalerate dehydrogenase E2 component (dihydrolipoyl transacylase): bmfBB.
- D-Phenylalanine <=> Phenylpyruvate. D-Phenylalanine + 2-Oxoglutarate <=> Phenylpyruvate + D-Glutamate (R01582, EC 2.6.1.21). Catalysed by D-alanine transaminase: dat.
- Itaconate <=> Itaconyl-CoA. ATP + Itaconate + CoA <=> ADP + Orthophosphate + Itaconyl-CoA (R02404, EC 6.2.1.5). Catalysed by succinyl-CoA synthetase alpha subunit: sucD; succinyl-CoA synthetase beta subunit: sucC.
- D-Ribulose 5-phosphate <=> D-Ribitol 5-phosphate. D-Ribitol 5-phosphate + NADP+ <=> D-Ribulose 5-phosphate + NADPH + H+ (R01525, EC 1.1.1.405). Catalysed by ribitol-5-phosphate 2-dehydrogenase (NADP+): SAI5S5_1001920, SAI5S5_1001960.
- D-Ribulose 5-phosphate <=> D-Ribulose. ATP + D-Ribulose <=> ADP + D-Ribulose 5-phosphate (R01526, EC 2.7.1.16). Catalysed by L-ribulokinase: araB (SAI5S5_1004200).

The pathway described above: Metabolic pathways - Staphylococcus aureus subsp. aureus ST228/16125 (MRSA)
KEGG pathway sauw01100
